A KEGG organism pathway
Organism: Bibersteinia trehalosi USDA-ARS-USMARC-189 (Prokaryotes > Bacteria > other Gammaproteobacteria > Bibersteinia) (part 2 of 2)
Projected from a reference pathway through KEGG orthologs, so not all of it need apply to this organism.

Further reactions
- Pyruvate <=> Phosphoenolpyruvate. ATP + Pyruvate <=> ADP + Phosphoenolpyruvate (R00200, EC 2.7.1.40). Catalysed by pyruvate kinase: F543_8040.
- Pyruvate <=> Acetyl-CoA. Pyruvate + CoA + NAD+ <=> Acetyl-CoA + CO2 + NADH + H+ (R00209, EC 1.2.1.104). Catalysed by pyruvate dehydrogenase E1 component: F543_12090; dihydrolipoyl dehydrogenase: F543_12120, F543_12130; pyruvate dehydrogenase E2 component (dihydrolipoyllysine-residue acetyltransferase): F543_12100.
- Pyruvate <=> Acetyl-CoA. Acetyl-CoA + Formate <=> CoA + Pyruvate (R00212, EC 2.3.1.54). Catalysed by formate C-acetyltransferase: F543_17710.
- 2-Oxoglutarate <=> Succinyl-CoA. 2-Oxoglutarate + CoA + NAD+ <=> Succinyl-CoA + CO2 + NADH + H+ (R08549, EC 1.2.1.105). Catalysed by 2-oxoglutarate dehydrogenase E1 component: F543_10140; dihydrolipoyl dehydrogenase: F543_12120, F543_12130; 2-oxoglutarate dehydrogenase E2 component (dihydrolipoamide succinyltransferase): F543_10130.
- L-Glutamate <=> L-Glutamyl-tRNA(Glu). tRNA(Glu) + L-Glutamate + ATP <=> L-Glutamyl-tRNA(Glu) + Diphosphate + AMP (R05578, EC 6.1.1.17). Catalysed by glutamyl-tRNA synthetase: F543_5550.
- L-Glutamyl-tRNA(Glu) <=> (S)-4-Amino-5-oxopentanoate. L-Glutamyl-tRNA(Glu) + NADPH + H+ <=> (S)-4-Amino-5-oxopentanoate + tRNA(Glu) + NADP+ (R04109, EC 1.2.1.70). Catalysed by glutamyl-tRNA reductase: F543_9240.
- (S)-4-Amino-5-oxopentanoate <=> 5-Aminolevulinate. 5-Aminolevulinate <=> (S)-4-Amino-5-oxopentanoate (R02272, EC 5.4.3.8). Catalysed by glutamate-1-semialdehyde 2,1-aminomutase: F543_1310.
- 5-Aminolevulinate <=> Porphobilinogen. 2 5-Aminolevulinate <=> Porphobilinogen + 2 H2O (R00036, EC 4.2.1.24). Catalysed by porphobilinogen synthase: F543_2560.
- Porphobilinogen <=> Hydroxymethylbilane. 4 Porphobilinogen + H2O <=> Hydroxymethylbilane + 4 Ammonia (R00084, EC 2.5.1.61). Catalysed by hydroxymethylbilane synthase: F543_15250.
- Hydroxymethylbilane <=> Uroporphyrinogen III. Hydroxymethylbilane <=> Uroporphyrinogen III + H2O (R03165, EC 4.2.1.75). Catalysed by uroporphyrinogen-III synthase: F543_15240.
- Uroporphyrinogen III <=> Precorrin 2. 2 S-Adenosyl-L-methionine + Uroporphyrinogen III <=> 2 S-Adenosyl-L-homocysteine + Precorrin 2 (R03194, EC 2.1.1.107). Catalysed by uroporphyrin-III C-methyltransferase: F543_15230.
- 3-Phospho-D-glycerate <=> 3-Phosphonooxypyruvate. 3-Phospho-D-glycerate + NAD+ <=> 3-Phosphonooxypyruvate + NADH + H+ (R01513, EC 1.1.1.95). Catalysed by D-3-phosphoglycerate dehydrogenase / 2-oxoglutarate reductase: F543_20010.
- D-Ribose 5-phosphate <=> 5-Phospho-alpha-D-ribose 1-diphosphate. ATP + D-Ribose 5-phosphate <=> AMP + 5-Phospho-alpha-D-ribose 1-diphosphate (R01049, EC 2.7.6.1). Catalysed by ribose-phosphate pyrophosphokinase: F543_13650.
- Glutaconyl-1-CoA <=> Crotonoyl-CoA. Glutaconyl-1-CoA <=> Crotonoyl-CoA + CO2 (R03028, EC 1.3.8.6, 7.2.4.5). Catalysed by carboxybiotin decarboxylase: F543_7400.
- L-Serine <=> O-Acetyl-L-serine. L-Serine + Acetyl-CoA <=> O-Acetyl-L-serine + CoA (R00586, EC 2.3.1.30). Catalysed by serine O-acetyltransferase: F543_18640.
- Hydrogen sulfide + O-Acetyl-L-serine <=> Acetate + L-Cysteine. O-Acetyl-L-serine + Hydrogen sulfide <=> L-Cysteine + Acetate (R00897, EC 2.5.1.47). Catalysed by cysteine synthase: F543_19670.
- L-Serine <=> 5,10-Methylenetetrahydromethanopterin. L-Serine + 5,6,7,8-Tetrahydromethanopterin <=> 5,10-Methylenetetrahydromethanopterin + Glycine + H2O (R09099, EC 2.1.2.1). Catalysed by glycine hydroxymethyltransferase: F543_10990.
- 2-Phospho-D-glycerate <=> 3-Phospho-D-glycerate (R01518, EC 5.4.2.11). Catalysed by 2,3-bisphosphoglycerate-dependent phosphoglycerate mutase: F543_14510.
- alpha-D-Glucose 6-phosphate <=> beta-D-Fructose 6-phosphate (R02740, EC 5.3.1.9). Catalysed by glucose-6-phosphate isomerase: F543_5400.
- 4-Hydroxybenzoate <=> Phenol. 4-Hydroxybenzoate <=> Phenol + CO2 (R01238, EC 4.1.1.61). Catalysed by flavin prenyltransferase: F543_9930.
- Formate <=> CO2. Formate + NAD+ <=> H+ + CO2 + NADH (R00519, EC 1.17.1.9). Catalysed by formate dehydrogenase major subunit: F543_13020, F543_13030; formate dehydrogenase iron-sulfur subunit: F543_13040; formate dehydrogenase subunit gamma: F543_13050.
- D-Gluconic acid <=> 6-Phospho-D-gluconate. ATP + D-Gluconic acid <=> ADP + 6-Phospho-D-gluconate (R01737, EC 2.7.1.12). Catalysed by gluconokinase: F543_22070.
- L-Aspartate 4-semialdehyde <=> (2S,4S)-4-Hydroxy-2,3,4,5-tetrahydrodipicolinate. L-Aspartate 4-semialdehyde + Pyruvate <=> (2S,4S)-4-Hydroxy-2,3,4,5-tetrahydrodipicolinate + H2O (R10147, EC 4.3.3.7). Catalysed by 4-hydroxy-tetrahydrodipicolinate synthase: F543_13380.
- L-2,4-Diaminobutanoate <=> 1,3-Diaminopropane. L-2,4-Diaminobutanoate <=> 1,3-Diaminopropane + CO2 (R07650, EC 4.1.1.86). Catalysed by L-2,4-diaminobutyrate decarboxylase: F543_21880.
- 3-Hydroxypimeloyl-CoA <=> 3-Oxopimeloyl-CoA. 3-Hydroxypimeloyl-CoA + NAD+ <=> 3-Oxopimeloyl-CoA + NADH + H+ (R05305, EC 1.1.1.35). Catalysed by 3-hydroxyacyl-CoA dehydrogenase / enoyl-CoA hydratase / 3-hydroxybutyryl-CoA epimerase: F543_14060.
- 3-Oxopimeloyl-CoA <=> Glutaryl-CoA. 3-Oxopimeloyl-CoA + CoA <=> Glutaryl-CoA + Acetyl-CoA (R05586, EC 2.3.1.16). Catalysed by acetyl-CoA acyltransferase: F543_14070.
- Ammonia <=> L-Glutamine. ATP + L-Glutamate + Ammonia <=> ADP + Orthophosphate + L-Glutamine (R00253, EC 6.3.1.2). Catalysed by glutamine synthetase: F543_2500.
- Dimethyl sulfide <=> Dimethyl sulfoxide. Dimethyl sulfide + Menaquinone + H2O <=> Dimethyl sulfoxide + Menaquinol (R09501, EC 1.8.5.3). Catalysed by anaerobic dimethyl sulfoxide reductase subunit A: F543_12730; anaerobic dimethyl sulfoxide reductase subunit B: F543_12740; anaerobic dimethyl sulfoxide reductase subunit C: F543_12750.
- 3'-Phosphoadenylyl sulfate <=> Adenylyl sulfate. 3'-Phosphoadenylyl sulfate + H2O <=> Adenylyl sulfate + Orthophosphate (R00508, EC 3.1.3.7). Catalysed by 3'(2'), 5'-bisphosphate nucleotidase: F543_17750.
- O-Succinyl-L-homoserine + Hydrogen sulfide <=> L-Homocysteine + Succinate (R01288, EC 2.5.1.48). Catalysed by cystathionine gamma-synthase: F543_10790.
- Hydrogen sulfide <=> Polysulfide. n Hydrogen sulfide + n Quinone <=> Polysulfide + n Hydroquinone (R10152, EC 1.8.5.4). Catalysed by sulfide:quinone oxidoreductase: F543_4740.
- Thiosulfate <=> Sulfite. Thiosulfate + Cyanide ion <=> Sulfite + Thiocyanate (R01931, EC 2.8.1.1). Catalysed by thiosulfate sulfurtransferase: F543_16620.
- Thiosulfate <=> Tetrathionate. Tetrathionate + 2 e- <=> 2 Thiosulfate (R10150). Catalysed by tetrathionate reductase subunit A: F543_15740; tetrathionate reductase subunit B: F543_15800; tetrathionate reductase subunit C: F543_15790.
- D-Glucose 1-phosphate <=> UDP-glucose. UTP + D-Glucose 1-phosphate <=> Diphosphate + UDP-glucose (R00289, EC 2.7.7.9). Catalysed by UTP--glucose-1-phosphate uridylyltransferase: F543_12180.
- O-Phospho-L-serine <=> L-Serine. O-Phospho-L-serine + H2O <=> L-Serine + Orthophosphate (R00582, EC 3.1.3.3). Catalysed by phosphoserine phosphatase: F543_4630.
- (R)-Lactate <=> Pyruvate. (R)-Lactate + NAD+ <=> Pyruvate + NADH + H+ (R00704, EC 1.1.1.28). Catalysed by D-lactate dehydrogenase (quinone): F543_12320.
- Ethanol <=> Acetaldehyde. Ethanol + NADP+ <=> Acetaldehyde + NADPH + H+ (R00746, EC 1.1.1.2). Catalysed by alcohol dehydrogenase (NADP+): F543_21430.
- Ethanol <=> Acetaldehyde. Ethanol + NAD+ <=> Acetaldehyde + NADH + H+ (R00754, EC 1.1.1.1). Catalysed by acetaldehyde dehydrogenase / alcohol dehydrogenase: F543_17680.
- D-Fructose 1-phosphate <=> Glycerone phosphate. D-Fructose 1-phosphate <=> Glycerone phosphate + D-Glyceraldehyde (R02568, EC 4.1.2.13). Catalysed by fructose-bisphosphate aldolase, class II: F543_16080.
- Butanal <=> Butanoyl-CoA. Butanal + CoA + NAD+ <=> Butanoyl-CoA + NADH + H+ (R01172, EC 1.2.1.10). Catalysed by acetaldehyde dehydrogenase / alcohol dehydrogenase: F543_17680.
- myo-Inositol <=> 2,4,6/3,5-Pentahydroxycyclohexanone. myo-Inositol + NAD+ <=> 2,4,6/3,5-Pentahydroxycyclohexanone + NADH + H+ (R01183, EC 1.1.1.18). Catalysed by myo-inositol 2-dehydrogenase / D-chiro-inositol 1-dehydrogenase: F543_170.
- 2,4,6/3,5-Pentahydroxycyclohexanone <=> 3D-3,5/4-Trihydroxycyclohexane-1,2-dione. 2,4,6/3,5-Pentahydroxycyclohexanone <=> 3D-3,5/4-Trihydroxycyclohexane-1,2-dione + H2O (R02782, EC 4.2.1.44). Catalysed by inosose dehydratase: F543_160.
- 3D-3,5/4-Trihydroxycyclohexane-1,2-dione <=> 5-Deoxy-D-glucuronate. 3D-3,5/4-Trihydroxycyclohexane-1,2-dione + H2O <=> 5-Deoxy-D-glucuronate (R08603, EC 3.7.1.22). Catalysed by 3D-(3,5/4)-trihydroxycyclohexane-1,2-dione acylhydrolase (decyclizing): F543_150.
- 5-Deoxy-D-glucuronate <=> 2-Deoxy-5-keto-D-gluconic acid (R08503, EC 5.3.1.30). Catalysed by 5-deoxy-glucuronate isomerase: F543_240.
- 2-Deoxy-5-keto-D-gluconic acid <=> 2-Deoxy-5-keto-D-gluconic acid 6-phosphate. 2-Deoxy-5-keto-D-gluconic acid + ATP <=> 2-Deoxy-5-keto-D-gluconic acid 6-phosphate + ADP (R05661, EC 2.7.1.92). Catalysed by 5-dehydro-2-deoxygluconokinase: F543_140.
- Benzoyl phosphate <=> Benzoate. Benzoyl phosphate + H2O <=> Benzoate + Orthophosphate (R01421, EC 3.6.1.7). Catalysed by acylphosphatase: F543_17170.
- Pyridoxamine <=> Pyridoxal. Pyridoxamine + H2O + Oxygen <=> Pyridoxal + Ammonia + Hydrogen peroxide (R01710, EC 1.4.3.5). Catalysed by pyridoxamine 5'-phosphate oxidase: F543_1000.
- Pyridoxine <=> Pyridoxal. Pyridoxine + Oxygen <=> Pyridoxal + Hydrogen peroxide (R01711, EC 1.4.3.5). Catalysed by pyridoxamine 5'-phosphate oxidase: F543_1000.
- L-Homoserine <=> O-Phospho-L-homoserine. ATP + L-Homoserine <=> ADP + O-Phospho-L-homoserine (R01771, EC 2.7.1.39). Catalysed by homoserine kinase: F543_8070.
- O-Phospho-L-homoserine <=> L-Threonine. O-Phospho-L-homoserine + H2O <=> L-Threonine + Orthophosphate (R01466, EC 4.2.3.1). Catalysed by threonine synthase: F543_4600.
- L-Homoserine <=> L-Aspartate 4-semialdehyde. L-Homoserine + NAD+ <=> L-Aspartate 4-semialdehyde + NADH + H+ (R01773, EC 1.1.1.3). Catalysed by bifunctional aspartokinase / homoserine dehydrogenase 1: F543_8080.
- L-Homoserine <=> L-Aspartate 4-semialdehyde. L-Homoserine + NADP+ <=> L-Aspartate 4-semialdehyde + NADPH + H+ (R01775, EC 1.1.1.3). Catalysed by bifunctional aspartokinase / homoserine dehydrogenase 1: F543_8080.
- L-Homoserine <=> O-Succinyl-L-homoserine. Succinyl-CoA + L-Homoserine <=> CoA + O-Succinyl-L-homoserine (R01777, EC 2.3.1.46). Catalysed by homoserine O-acetyltransferase/O-succinyltransferase: F543_14400.
- 2-Dehydro-3-deoxy-L-rhamnonate <=> (S)-Lactaldehyde. 2-Dehydro-3-deoxy-L-rhamnonate <=> (S)-Lactaldehyde + Pyruvate (R02261, EC 4.1.2.53). Catalysed by 2-dehydro-3-deoxy-L-rhamnonate aldolase: F543_23150.
- Trimethylamine N-oxide <=> Trimethylamine. Trimethylamine + 2 Ferricytochrome c + H2O <=> Trimethylamine N-oxide + 2 Ferrocytochrome c + 2 H+ (R02560, EC 1.7.2.3). Catalysed by trimethylamine-N-oxide reductase (cytochrome c): F543_10370, F543_11830.
- 4-Hydroxyphenylacetate <=> 3,4-Dihydroxyphenylacetate. 4-Hydroxyphenylacetate + Oxygen + NADH + H+ <=> 3,4-Dihydroxyphenylacetate + NAD+ + H2O (R02698, EC 1.14.14.9). Catalysed by flavin reductase (NADH): F543_4540.
- N-Succinyl-LL-2,6-diaminoheptanedioate <=> LL-2,6-Diaminoheptanedioate. N-Succinyl-LL-2,6-diaminoheptanedioate + H2O <=> Succinate + LL-2,6-Diaminoheptanedioate (R02734, EC 3.5.1.18). Catalysed by succinyl-diaminopimelate desuccinylase: F543_2800.
- LL-2,6-Diaminoheptanedioate <=> meso-2,6-Diaminoheptanedioate (R02735, EC 5.1.1.7). Catalysed by diaminopimelate epimerase: F543_22240.
- meso-2,6-Diaminoheptanedioate <=> L-Lysine. meso-2,6-Diaminoheptanedioate <=> L-Lysine + CO2 (R00451, EC 4.1.1.20). Catalysed by diaminopimelate decarboxylase: F543_480.
- D-Fructose <=> D-Fructose 1-phosphate. Protein N(pi)-phospho-L-histidine + D-Fructose <=> Protein histidine + D-Fructose 1-phosphate (R03232, EC 2.7.1.202). Catalysed by fructose PTS system EIIBC or EIIC component: F543_18410.
- 7-Methyl-3-oxo-6-octenoyl-CoA <=> 5-Methylhex-4-enoyl-CoA + Acetyl-CoA. 7-Methyl-3-oxo-6-octenoyl-CoA + CoA <=> 5-Methylhex-4-enoyl-CoA + Acetyl-CoA (R08091, EC 2.3.1.16). Catalysed by acetyl-CoA acyltransferase: F543_14070.
- (2E)-5-Methylhexa-2,4-dienoyl-CoA <=> 3-Hydroxy-5-methylhex-4-enoyl-CoA. (2E)-5-Methylhexa-2,4-dienoyl-CoA + H2O <=> 3-Hydroxy-5-methylhex-4-enoyl-CoA (R08093, EC 4.2.1.17). Catalysed by 3-hydroxyacyl-CoA dehydrogenase / enoyl-CoA hydratase / 3-hydroxybutyryl-CoA epimerase: F543_14060.
- 3-Hydroxy-5-methylhex-4-enoyl-CoA <=> 5-Methyl-3-oxo-4-hexenoyl-CoA. 3-Hydroxy-5-methylhex-4-enoyl-CoA + NAD+ <=> 5-Methyl-3-oxo-4-hexenoyl-CoA + NADH + H+ (R08094, EC 1.1.1.35). Catalysed by 3-hydroxyacyl-CoA dehydrogenase / enoyl-CoA hydratase / 3-hydroxybutyryl-CoA epimerase: F543_14060.
- 5-Methyl-3-oxo-4-hexenoyl-CoA <=> 3-Methylcrotonyl-CoA. 5-Methyl-3-oxo-4-hexenoyl-CoA + CoA <=> 3-Methylcrotonyl-CoA + Acetyl-CoA (R08095, EC 2.3.1.16). Catalysed by acetyl-CoA acyltransferase: F543_14070.
- O-Phospho-L-serine <=> 3-Phosphonooxypyruvate. O-Phospho-L-serine + 2-Oxoglutarate <=> 3-Phosphonooxypyruvate + L-Glutamate (R04173, EC 2.6.1.52). Catalysed by phosphoserine aminotransferase: F543_12480.
- 2,3,4,5-Tetrahydrodipicolinate <=> (2S,4S)-4-Hydroxy-2,3,4,5-tetrahydrodipicolinate. 2,3,4,5-Tetrahydrodipicolinate + NAD+ + H2O <=> (2S,4S)-4-Hydroxy-2,3,4,5-tetrahydrodipicolinate + NADH + H+ (R04198, EC 1.17.1.8). Catalysed by 4-hydroxy-tetrahydrodipicolinate reductase: F543_10780.
- 2,3,4,5-Tetrahydrodipicolinate <=> (2S,4S)-4-Hydroxy-2,3,4,5-tetrahydrodipicolinate. 2,3,4,5-Tetrahydrodipicolinate + NADP+ + H2O <=> (2S,4S)-4-Hydroxy-2,3,4,5-tetrahydrodipicolinate + NADPH + H+ (R04199, EC 1.17.1.8). Catalysed by 4-hydroxy-tetrahydrodipicolinate reductase: F543_10780.
- 2,3,4,5-Tetrahydrodipicolinate <=> N-Succinyl-2-L-amino-6-oxoheptanedioate. Succinyl-CoA + 2,3,4,5-Tetrahydrodipicolinate + H2O <=> CoA + N-Succinyl-2-L-amino-6-oxoheptanedioate (R04365, EC 2.3.1.117). Catalysed by 2,3,4,5-tetrahydropyridine-2,6-dicarboxylate N-succinyltransferase: F543_19350.
- N-Succinyl-LL-2,6-diaminoheptanedioate <=> N-Succinyl-2-L-amino-6-oxoheptanedioate. N-Succinyl-LL-2,6-diaminoheptanedioate + 2-Oxoglutarate <=> N-Succinyl-2-L-amino-6-oxoheptanedioate + L-Glutamate (R04475, EC 2.6.1.17). Catalysed by acetylornithine/N-succinyldiaminopimelate aminotransferase: F543_16790.
- trans-3-Chloro-2-propene-1-ol <=> trans-3-Chloroallyl aldehyde. trans-3-Chloro-2-propene-1-ol + NAD+ <=> trans-3-Chloroallyl aldehyde + NADH + H+ (R05233, EC 1.1.1.1). Catalysed by acetaldehyde dehydrogenase / alcohol dehydrogenase: F543_17680.
- cis-3-Chloro-2-propene-1-ol <=> cis-3-Chloroallyl aldehyde. cis-3-Chloro-2-propene-1-ol + NAD+ <=> cis-3-Chloroallyl aldehyde + NADH + H+ (R05234, EC 1.1.1.1). Catalysed by acetaldehyde dehydrogenase / alcohol dehydrogenase: F543_17680.
- Benzoylacetyl-CoA <=> Benzoyl-CoA. Benzoylacetyl-CoA + CoA <=> Benzoyl-CoA + Acetyl-CoA (R05506, EC 2.3.1.16). Catalysed by acetyl-CoA acyltransferase: F543_14070.
- 1-Hydroxymethylnaphthalene <=> 1-Naphthaldehyde. 1-Hydroxymethylnaphthalene + NAD+ <=> 1-Naphthaldehyde + NADH + H+ (R06917, EC 1.1.1.1). Catalysed by acetaldehyde dehydrogenase / alcohol dehydrogenase: F543_17680.
- (2-Naphthyl)methanol <=> 2-Naphthaldehyde. (2-Naphthyl)methanol + NAD+ <=> 2-Naphthaldehyde + NADH + H+ (R06927, EC 1.1.1.1). Catalysed by acetaldehyde dehydrogenase / alcohol dehydrogenase: F543_17680.
- 3-Hydroxy-5-oxohexanoate <=> 3-Hydroxy-5-oxohexanoyl-CoA. 3-Hydroxy-5-oxohexanoate + Acetyl-CoA <=> 3-Hydroxy-5-oxohexanoyl-CoA + Acetate (R07832, EC 2.8.3.8). Catalysed by acetate CoA/acetoacetate CoA-transferase alpha subunit: F543_15020; acetate CoA/acetoacetate CoA-transferase beta subunit: F543_15010.
- 1D-chiro-Inositol <=> 1-Keto-D-chiro-inositol. 1D-chiro-Inositol + NAD+ <=> 1-Keto-D-chiro-inositol + NADH + H+ (R09951, EC 1.1.1.369). Catalysed by myo-inositol 2-dehydrogenase / D-chiro-inositol 1-dehydrogenase: F543_170.
- 3,24-Dioxocholest-4-en-26-oyl-CoA <=> 3-Oxochol-4-en-24-oyl-CoA. 3,24-Dioxocholest-4-en-26-oyl-CoA + CoA <=> 3-Oxochol-4-en-24-oyl-CoA + Propanoyl-CoA (R13467, EC 2.3.1.16). Catalysed by acetyl-CoA acyltransferase: F543_14070.
- 3,22-Dioxochol-4-en-24-oyl-CoA <=> 3-Oxopregnene-20-carboxyl-CoA. 3,22-Dioxochol-4-en-24-oyl-CoA + CoA <=> 3-Oxopregnene-20-carboxyl-CoA + Acetyl-CoA (R13471, EC 2.3.1.16). Catalysed by acetyl-CoA acyltransferase: F543_14070.
- 3-[(3aS,4S,5R,7aS)-5-Hydroxy-7a-methyl-1-oxooctahydro-1H-inden-4-yl]-3-oxopropanoyl-CoA <=> (3aS,4S,5R,7aS)-5-Hydroxy-7a-methyl-1-oxooctahydro-1H-indene-4-carboxyl-CoA + Acetyl-CoA. 3-[(3aS,4S,5R,7aS)-5-Hydroxy-7a-methyl-1-oxooctahydro-1H-inden-4-yl]-3-oxopropanoyl-CoA + CoA <=> (3aS,4S,5R,7aS)-5-Hydroxy-7a-methyl-1-oxooctahydro-1H-indene-4-carboxyl-CoA + Acetyl-CoA (R13479, EC 2.3.1.16). Catalysed by acetyl-CoA acyltransferase: F543_14070.
- 9-Carboxy-6-methyl-3,7-dioxononanoyl-CoA <=> 7-Carboxy-4-methyl-5-oxoheptanoyl-CoA. 9-Carboxy-6-methyl-3,7-dioxononanoyl-CoA + CoA <=> 7-Carboxy-4-methyl-5-oxoheptanoyl-CoA + Acetyl-CoA (R13483, EC 2.3.1.16). Catalysed by acetyl-CoA acyltransferase: F543_14070.

Other genes on the map
- F543_9850: 2Fe-2S ferredoxin [K04755]
- F543_11790: Cytochrome c-type protein TorY [K07821]

This pathway is Microbial metabolism in diverse environments - Bibersteinia trehalosi USDA-ARS-USMARC-189.
KEGG pathway btrh01120

Modules complete in this genome
- Pentose phosphate pathway (Pentose phosphate cycle) (M00004)
- Pentose phosphate pathway, oxidative phase, glucose-6P => ribulose-5P (M00006)
- Pentose phosphate pathway, non-oxidative phase, fructose-6P => ribose-5P (M00007)
- Ascorbate degradation, ascorbate => D-xylulose-5P (M00550)
- Phosphate acetyltransferase-acetate kinase pathway, acetyl-CoA => acetate (M00579)
- CAM (Crassulacean acid metabolism), dark (M00168)

Related pathways
- Glycolysis / Gluconeogenesis; Citrate cycle (TCA cycle); Pentose phosphate pathway; Pentose and glucuronate interconversions; Fructose and mannose metabolism; Ascorbate and aldarate metabolism; Purine metabolism; Glycine, serine and threonine metabolism; Lysine biosynthesis; Lysine degradation; Tyrosine metabolism; Phenylalanine metabolism; Benzoate degradation; Inositol phosphate metabolism; Pyruvate metabolism; Chloroalkane and chloroalkene degradation; Naphthalene degradation; Aminobenzoate degradation; Glyoxylate and dicarboxylate metabolism; Methane metabolism; Carbon fixation by Calvin cycle; Other carbon fixation pathways; Vitamin B6 metabolism; Nicotinate and nicotinamide metabolism; Pinene, camphor and geraniol degradation; Nitrogen metabolism; Sulfur metabolism; Caprolactam degradation; Steroid degradation
